One subsystem of AAA027L17Balanced (celawson87/reverseEcology), a genome-scale metabolic model of an organism or community that the file does not name: 16 reactions and 1 gene.

reaction | equation | compartment | EC | gene rule | PMID
anteisoheptadecanoyl-glycerol-3-phosphate O-acyltransferase | fa12coa + Glycerol-3-phosphate -> 1-anteisoheptadecanoyl-sn-glycerol 3-phosphate + CoA | cytoplasm | 2.3.1.15 | AAA027L17_AnnotatedGenome.CDS.1381 and unknown gene | -
myristoyl-glycerol-3-phosphate O-acyltransferase | Glycerol-3-phosphate + Myristoyl-CoA -> CoA + 1-tetradecanoyl-sn-glycerol 3-phosphate | cytoplasm | 2.3.1.15 | AAA027L17_AnnotatedGenome.CDS.1381 and unknown gene | -
glycerol-3-phosphate acyltransferase (C16:0) | Glycerol-3-phosphate + Palmitoyl-ACP -> ACP + 1-hexadecanoyl-sn-glycerol 3-phosphate | cytoplasm | 2.3.1.15 | AAA027L17_AnnotatedGenome.CDS.1381 and unknown gene | -
anteisopentadecanoyl-glycerol-3-phosphate O-acyltransferase | Glycerol-3-phosphate + fa4coa -> CoA + 1-anteisopentadecanoyl-sn-glycerol 3-phosphate | cytoplasm | 2.3.1.15 | AAA027L17_AnnotatedGenome.CDS.1381 and unknown gene | -
glycerol-3-phosphate acyltransferase (C18:0) | Glycerol-3-phosphate + Octadecanoyl-ACP -> ACP + 1-octadecanoyl-sn-glycerol 3-phosphate | cytoplasm | 2.3.1.15 | AAA027L17_AnnotatedGenome.CDS.1381 and unknown gene | -
isoheptadecanoyl-glycerol-3-phosphate O-acyltransferase | Glycerol-3-phosphate + fa11coa -> CoA + 1-isoheptadecanoyl-sn-glycerol 3-phosphate | cytoplasm | 2.3.1.15 | AAA027L17_AnnotatedGenome.CDS.1381 and unknown gene | -
glycerol-3-phosphate acyltransferase (C18:1) | Glycerol-3-phosphate + Octadecenoyl-ACP -> ACP + 1-octadec-11-enoyl-sn-glycerol 3-phosphate | cytoplasm | 2.3.1.15 | AAA027L17_AnnotatedGenome.CDS.1381 and unknown gene | -
stearoyl-glycerol-3-phosphate O-acyltransferase | Glycerol-3-phosphate + strcoa -> CoA + 1-octadecanoyl-sn-glycerol 3-phosphate | cytoplasm | 2.3.1.15 | AAA027L17_AnnotatedGenome.CDS.1381 and unknown gene | -
glycerol-3-phosphate acyltransferase (C14:0) | Glycerol-3-phosphate + Myristoyl-ACP -> 1-tetradecanoyl-sn-glycerol 3-phosphate + ACP | cytoplasm | 2.3.1.15 | AAA027L17_AnnotatedGenome.CDS.1381 and unknown gene | -
isopentadecanoyl-glycerol-3-phosphate O-acyltransferase | Glycerol-3-phosphate + fa3coa -> CoA + 1-isopentadecanoyl-sn-glycerol 3-phosphate | cytoplasm | 2.3.1.15 | AAA027L17_AnnotatedGenome.CDS.1381 and unknown gene | -
isohexadecanoyl-glycerol-3-phosphate O-acyltransferase | fa6coa + Glycerol-3-phosphate -> CoA + 1-isohexadecanoyl-sn-glycerol 3-phosphate | cytoplasm | 2.3.1.15 | AAA027L17_AnnotatedGenome.CDS.1381 and unknown gene | -
glycerol-3-phosphate acyltransferase (C14:1) | Glycerol-3-phosphate + Tetradecenoyl-ACP -> ACP + 1-tetradec-7-enoyl-sn-glycerol 3-phosphate | cytoplasm | 2.3.1.15 | AAA027L17_AnnotatedGenome.CDS.1381 and unknown gene | -
glycerol-3-phosphate acyltransferase (C12:0) | Glycerol-3-phosphate + Dodecanoyl-ACP -> ACP + 1-dodecanoyl-sn-glycerol 3-phosphate | cytoplasm | 2.3.1.15 | AAA027L17_AnnotatedGenome.CDS.1381 and unknown gene | -
palmitoyl-glycerol-3-phosphate O-acyltransferase | Glycerol-3-phosphate + Palmitoyl-CoA -> CoA + 1-hexadecanoyl-sn-glycerol 3-phosphate | cytoplasm | 2.3.1.15 | AAA027L17_AnnotatedGenome.CDS.1381 and unknown gene | -
isotetradecanoyl-glycerol-3-phosphate O-acyltransferase | Glycerol-3-phosphate + fa1coa -> CoA + 1-isotetradecanoyl-sn-glycerol 3-phosphate | cytoplasm | 2.3.1.15 | AAA027L17_AnnotatedGenome.CDS.1381 and unknown gene | -
glycerol-3-phosphate acyltransferase (C16:1) | Glycerol-3-phosphate + Hexadecenoyl-ACP -> ACP + 1-hexadec-9-enoyl-sn-glycerol 3-phosphate | cytoplasm | 2.3.1.15 | AAA027L17_AnnotatedGenome.CDS.1381 and unknown gene | -

Subsystem: Glycerolipid and Glycerophospholipid Metabolism in Bacteria